Path2Models BMID000000142744: Lysine biosynthesis
Organism: Mesotoga prima MesG1.Ag.4.2
14 reactions and 14 genes.
The model assigns no subsystems; reactions are grouped by the KEGG pathway of their KEGG reaction, so a group may be only a fragment of its pathway. Arrows are two-way because the pipeline did not curate directions.

- ATP + L-aspartate(1-) <-> 4-phosphonato-L-aspartic acid(2-) + ADP in the intracellular. ATP:L-aspartate 4-phosphotransferase (EC 2.7.2.4), encoded by THEBA_RS00935 [Theba_0166] or THEBA_RS05635 [Theba_1106].
- H(+) + 4-phosphonato-L-aspartic acid(2-) + NADPH <-> L-aspartate 4-semialdehyde + NADP(+) + phosphate in the intracellular. L-Aspartate-4-semialdehyde:NADP+ oxidoreductase (phosphorylating) (EC 1.2.1.11), encoded by THEBA_RS05610 [Theba_1101].
- H(+) + NADH(2-) + L-aspartate 4-semialdehyde <-> L-homoserine zwitterion + NAD(+) in the intracellular. L-Homoserine:NAD+ oxidoreductase (EC 1.1.1.3), encoded by THEBA_RS00935 [Theba_0166].
- H(+) + L-aspartate 4-semialdehyde + NADPH <-> L-homoserine zwitterion + NADP(+) in the intracellular. L-homoserine:NADP+ oxidoreductase (EC 1.1.1.3), encoded by THEBA_RS00935 [Theba_0166].
- H(+) + NADPH + (S)-2,3-dihydrodipicolinate <-> (S)-2,3,4,5-tetrahydrodipicolinate(2-) + NADP(+) in the intracellular. 2,3,4,5-Tetrahydrodipicolinate:NADP+ oxidoreductase (EC 1.3.1.26), encoded by THEBA_RS05625 [Theba_1104] or ord [Theba_1251].
- H(+) + NADH(2-) + (S)-2,3-dihydrodipicolinate <-> (S)-2,3,4,5-tetrahydrodipicolinate(2-) + NAD(+) in the intracellular. 2,3,4,5-Tetrahydrodipicolinate:NAD+ oxidoreductase (EC 1.3.1.26), encoded by THEBA_RS05625 [Theba_1104] or ord [Theba_1251].
- H2O + acetyl-CoA(4-) + (S)-2,3,4,5-tetrahydrodipicolinate(2-) <-> CoA + (S)-2-acetamido-6-oxopimelate(2-) in the intracellular. Acetyl-CoA:L-2,3,4,5-tetrahydrodipicolinate N2-acetyltransferase (EC 2.3.1.89), encoded by dapD [Theba_1105].
- pyruvate + L-aspartate 4-semialdehyde <-> H(+) + H2O + (4S)-4-hydroxy-2,3,4,5-tetrahydro-(2S)-dipicolinate in the intracellular. L-aspartate-4-semialdehyde hydro-lyase [adding pyruvate and cyclizing; (2S,4S)-4-hydroxy-2,3,4,5-tetrahydrodipicolinate-forming] (EC 4.3.3.-, 4.3.3.7), encoded by dapA [Theba_1103] or dapA [Theba_2361].
- H(+) + UDP-N-acetylmuramoyl-L-alanyl-D-glutamyl-6-carboxy-L-lysyl-D-alanyl-D-alanine + ADP + phosphate <-> UDP-N-acetylmuramoyl-L-alanyl-D-gamma-glutamyl-meso-2,6-diaminoheptanedioate(4-) + ATP + D-alanyl-D-alanine in the intracellular. UDP-N-acetylmuramoyl-L-alanyl-D-glutamyl-meso-2,6-diaminoheptanedioate:D-alanyl-D-alanine ligase(ADP-forming) (EC 6.3.2.10, 6.3.2.15), encoded by THEBA_RS07515 [Theba_1486].
- H(+) + UDP-N-acetylmuramoyl-L-alanyl-D-gamma-glutamyl-meso-2,6-diaminoheptanedioate(4-) + ADP + phosphate <-> ATP + meso-2,6-diaminopimelic acid dizwitterion + UDP-N-acetylmuramoyl-L-alanyl-D-glutamate(4-) in the intracellular. UDP-N-acetylmuramoyl-L-alanyl-D-glutamate:(L)-meso-2,6-diaminoheptanedioate gamma-ligase (ADP-forming) (EC 6.3.2.13), encoded by THEBA_RS07510 [Theba_1485].
- (2S,6S)-2,6-diaminopimelic acid dizwitterion <-> meso-2,6-diaminopimelic acid dizwitterion in the intracellular. LL-2,6-Diaminoheptanedioate 2-epimerase (EC 5.1.1.7), encoded by THEBA_RS05615 [Theba_1102].
- H(+) + meso-2,6-diaminopimelic acid dizwitterion <-> CO(2) + L-lysinium(1+) in the intracellular. meso-2,6-diaminoheptanedioate carboxy-lyase (L-lysine-forming) (EC 4.1.1.20), encoded by lysA [Theba_1108].
- acetate + (2S,6S)-2,6-diaminopimelic acid dizwitterion <-> N-acetyl-LL-2,6-diaminopimelate(1-) + H2O in the intracellular. N6-Acetyl-LL-2,6-diaminoheptanedioate amidohydrolase (EC 3.5.1.47), encoded by THEBA_RS06905 [Theba_1365].
- succinate(2-) + (2S,6S)-2,6-diaminopimelic acid dizwitterion <-> N-(3-carboxylatopropionyl)-LL-2,6-diaminopimelate(2-) + H2O in the intracellular. N-Succinyl-LL-2,6-diaminoheptanedioate amidohydrolase (EC 3.5.1.18), encoded by pepV [Theba_2116] or pepV [Theba_2504] or THEBA_RS13385 [Theba_2678].

Genes: THEBA_RS00935, THEBA_RS05635, THEBA_RS05610, THEBA_RS07515, dapA, THEBA_RS05625, ord, dapD, THEBA_RS06905, pepV, THEBA_RS13385, THEBA_RS05615, lysA, THEBA_RS07510